Prostaglandin biosynthesis in Homo sapiens
Subsystem of blankName (saracardoso/Metabolic_Models), a genome-scale metabolic model of Homo sapiens. It holds 61 reactions and 39 genes.

- arachidonate + 2 O2 → prostaglandin G2 in the endoplasmic reticulum. MAR01305 (EC 1.14.99.1), encoded by PTGS2 or PTGS1. PMID 4521806, 4776443. Closed in the default model.
- 2 H+ + prostaglandin G2 → H2O + prostaglandin H2 in the endoplasmic reticulum. MAR01307 (EC 1.14.99.1), encoded by PTGS2 or PTGS1. PMID 4514999.
- prostaglandin H2 → prostaglandin I2 in the endoplasmic reticulum. MAR01308 (EC 5.3.99.4), encoded by PTGIS. PMID 15115769. Closed in the default model.
- prostaglandin H2 → thromboxane A2 in the endoplasmic reticulum. MAR01313 (EC 5.3.99.5), encoded by TBXAS1. PMID 7925341, 11465543.
- H2O + thromboxane A2 → thromboxane B2 in the endoplasmic reticulum. MAR01315, no gene assigned. Closed in the default model.
- 6-oxo-prostaglandin F1alpha → H2O + prostaglandin I2 in the endoplasmic reticulum. MAR01310, no gene assigned. PMID 10534257. Closed in the default model.
- 11-dehydro-thromboxane B2 + H+ + NADH ⇌ NAD+ + thromboxane B2 in the cytosol. NAD Dependent 11-Hydroxythromboxane B2 Dehydrogenase, no gene assigned.
- 6-oxo-prostaglandin E1 + H+ + NADH ⇌ 6-oxo-prostaglandin F1alpha + NAD+ in the cytosol. MAR01319, no gene assigned.
- 6-oxo-prostaglandin F1alpha → H2O + prostaglandin I2 in the cytosol. MAR01318, no gene assigned. Closed in the default model.
- 6-oxo-prostaglandin F1alpha + 2 H+ + 2 NADH ⇌ H2O + 2 NAD+ + prostaglandin F1alpha in the cytosol. MAR01320, no gene assigned.
- H2O + prostaglandin A2 → prostaglandin E2 in the cytosol. MAR01321 (EC 4.2.1.-), encoded by RPP14 or SCARF2. PMID 10200320, 234423. Closed in the default model.
- H2O + prostaglandin B2 ⇌ prostaglandin E2 in the cytosol. MAR01324, no gene assigned. PMID 11447235.
- H2O + prostaglandin-PGE2-glyceryl ester ⇌ glycerol + H+ + prostaglandin E2 in the cytosol. MAR01341 (EC 3.1.-.-), no gene assigned. PMID 11447235.
- H2O + prostaglandin-PGE2-1-glyceryl ester ⇌ glycerol + H+ + prostaglandin E2 in the cytosol. MAR01342 (EC 3.1.-.-), no gene assigned. PMID 11447235.
- H2O + prostaglandin-PGE2-3-glyceryl ester ⇌ glycerol + H+ + prostaglandin E2 in the cytosol. MAR01343 (EC 3.1.-.-), no gene assigned. PMID 11447235.
- 2-arachidonoylglycerol + H2O ⇌ arachidonate + glycerol + H+ in the cytosol. MAR01347 (EC 3.5.1.99), encoded by FAAH. PMID 12023533, 11585048.
- arachidonate + ethanolamine → anandamide + H2O in the cytosol. MAR01346 (EC 3.5.1.99), encoded by FAAH. PMID 11585048, 12023533, 12060782, 11585048.
- arachidonate + O2- → 12-peroxy-(5Z,8Z,10E,14Z)-eicosatetraenoate + H+ in the cytosol. MAR01364, no gene assigned. PMID 2123555. Closed in the default model.
- 12-peroxy-(5Z,8Z,10E,14Z)-eicosatetraenoate + ascorbate + O2 → 11,15-cyclo-12,14-cycloperoxy-8-hydroperoxy-(5Z,9E)-eicosadienoate + monodehydroascorbate in the cytosol. MAR01365, no gene assigned. PMID 2123555.
- 11,15-cyclo-12,14-cycloperoxy-8-hydroperoxy-(5Z,9E)-eicosadienoate + 4 H+ ⇌ 11,15-cyclo-8,12,14-trihydroxy-(5Z,9E)-eicosadienoic acid + H2O in the cytosol. MAR01366, no gene assigned. PMID 2123555.
- prostaglandin A2 → prostaglandin C2 in the cytosol. MAR01322 (EC 5.3.-.-), no gene assigned. PMID 234423. Closed in the default model.
- prostaglandin B2 → prostaglandin C2 in the cytosol. MAR01323 (EC 5.3.3.9), no gene assigned. PMID 234423. Closed in the default model.
- 15-keto-prostaglandin F2alpha + H+ + NADH ⇌ NAD+ + prostaglandin F2alpha in the cytosol. MAR01328, no gene assigned.
- NAD+ + prostaglandin F2alpha → H+ + NADH + prostaglandin H2 in the cytosol. MAR01325 (EC 1.1.1.188), encoded by AKR1C3.
- prostaglandin H2 → prostaglandin E2 in the cytosol. MAR01312 (EC 5.3.99.3), encoded by PTGES3 or PTGES2 or PTGES. PMID 10922363.
- prostaglandin H2 → prostaglandin D2 in the cytosol. MAR01330 (EC 5.3.99.2), encoded by PTGDS or HPGDS. Closed in the default model.
- H+ + NADPH + prostaglandin D2 ⇌ NADP+ + prostaglandin F2alpha in the cytosol. MAR01329 (EC 1.1.1.188), encoded by AKR1C3.
- NADP+ + prostaglandin F2alpha → H+ + NADPH + prostaglandin H2 in the cytosol. MAR01326 (EC 1.1.1.188), encoded by AKR1C3. PMID 12543809, 7948008.
- 12(S)-HHT + H+ + malonic-dialdehyde ⇌ prostaglandin H2 in the cytosol. MAR01339 (EC 5.3.99.5), encoded by TBXAS1. PMID 6812567, 6440597, 11097184, 6440597.
- NADP+ + prostaglandin F2alpha → H+ + NADPH + prostaglandin E2 in the cytosol. MAR01327 (EC 1.1.1.184, 1.1.1.189), encoded by DHRS4 or CBR1 or CBR3 or AKR1C3.
- 15-dehydro-prostaglandin D2 + H+ + NADPH ⇌ NADP+ + prostaglandin D2 in the cytosol. MAR01336, no gene assigned.
- 15-deoxy-delta-12,14-PGD2 + H2O ⇌ prostaglandin D2 in the cytosol. MAR01338, no gene assigned.
- 9-deoxy-delta12-PGD2 + H2O ⇌ 2 H+ + prostaglandin D2 in the cytosol. MAR01383, no gene assigned. PMID 9755286.
- H2O + prostaglandin J2 ⇌ prostaglandin D2 in the endoplasmic reticulum. MAR01333, no gene assigned. PMID 9755286, 10200320, 10200320, 11786541, 8521498, 8521498, 11786541.
- 15-deoxy-PGD2 + H2O → prostaglandin D2 in the cytosol. MAR01334, no gene assigned. PMID 8521498, 11786541. Closed in the default model.
- delta-12-prostaglandin J2 + H2O → prostaglandin D2 in the endoplasmic reticulum. MAR01335, no gene assigned. PMID 9755286. Closed in the default model.
- 13,14-dihydro-15-keto-PGD2 ⇌ 15-dehydro-prostaglandin D2 + 2 H+ in the cytosol. MAR01337, no gene assigned.
- 15-oxo-prostaglandin E2-glyceryl ester + H+ + NADPH ⇌ NADP+ + prostaglandin-PGE2-glyceryl ester in the cytosol. MAR01344 (EC 1.1.1.141), encoded by HPGD.
- H2O + prostaglandin-PGB2-glyceryl ester ⇌ prostaglandin-PGE2-glyceryl ester in the cytosol. MAR01345, no gene assigned. PMID 11447235.
- 2-arachidonoylglycerol + O2 → 12-hydroperoxyeicosatetraenoate-glyceryl-ester in the cytosol. MAR01350 (EC 1.14.99.1), encoded by PTGS2 or PTGS1. PMID 12244105.
- GSH + prostaglandin A2 ⇌ S-(PGA2)-glutathione in the cytosol. MAR01370 (EC 2.5.1.18), encoded by MGST1 or GSTO2 or GSTP1 or MGST2 or GSTT2 or GSTZ1 or GSTT2B or GSTM1 or GSTM5 or GSTM3 or MGST3 or PTGES or GSTO1 or HPGDS or GSTM4 or GSTA4 or GSTA3 or GSTA5 or GSTK1 or GSTM2 or GSTA1 or GSTA2. PMID 9755286.
- 15-deoxy-delta-12,14-PGJ2 + H2O ⇌ delta-12-prostaglandin J2 in the cytosol. MAR01374, no gene assigned.
- delta-12-prostaglandin J2 ⇌ prostaglandin J2 in the cytosol. MAR01373, no gene assigned.
- H2O + prostaglandin J2 → prostaglandin D2 in the cytosol. MAR01332, no gene assigned. PMID 9755286, 10200320, 10200320, 11786541, 8521498, 8521498, 11786541. Closed in the default model.
- GSH + prostaglandin J2 ⇌ S-(PGJ2)-glutathione in the cytosol. MAR01367 (EC 1.1.1.188, 2.5.1.18), encoded by MGST1 or GSTO2 or GSTP1 or MGST2 or GSTT2 or GSTZ1 or GSTT2B or GSTM1 or GSTM5 or GSTM3 or MGST3 or PTGES or GSTO1 or HPGDS or GSTM4 or GSTA4 or GSTA3 or GSTA5 or AKR1C3 or GSTK1 or GSTM2 or GSTA1 or GSTA2. PMID 9755286, 9755286.
- 15-deoxy-prostaglandin J2 + H2O ⇌ prostaglandin J2 in the cytosol. MAR01375, no gene assigned. PMID 10200320, 8521498, 11786541.
- delta-12-prostaglandin J2 + GSH ⇌ S-(9-deoxy-delta9,12-PGD2)-glutathione in the cytosol. MAR01379 (EC 2.5.1.18), encoded by MGST1 or GSTO2 or GSTP1 or MGST2 or GSTT2 or GSTZ1 or GSTT2B or GSTM1 or GSTM5 or GSTM3 or MGST3 or PTGES or GSTO1 or HPGDS or GSTM4 or GSTA4 or GSTA3 or GSTA5 or GSTK1 or GSTM2 or GSTA1 or GSTA2. PMID 9755286.
- H+ + NADPH + S-(9-deoxy-delta9,12-PGD2)-glutathione ⇌ NADP+ + S-(11-OH-9-deoxy-delta9,12-PGD2)-glutathione in the cytosol. MAR01382 (EC 1.1.1.188), encoded by AKR1C3. PMID 9755286.
- 15-deoxy-prostaglandin J2 + H2O → delta-12-prostaglandin J2 in the cytosol. MAR01376, no gene assigned. PMID 11786541, 8521498, 11786541, 8521498. Closed in the default model.
- 9-deoxy-delta12-PGD2 + GSH ⇌ S-(9-deoxy-delta12-PGD2)-glutathione in the cytosol. MAR01384 (EC 2.5.1.18), encoded by MGST1 or GSTO2 or GSTP1 or MGST2 or GSTT2 or GSTZ1 or GSTT2B or GSTM1 or GSTM5 or GSTM3 or MGST3 or PTGES or GSTO1 or HPGDS or GSTM4 or GSTA4 or GSTA3 or GSTA5 or GSTK1 or GSTM2 or GSTA1 or GSTA2. PMID 9755286.
- H+ + NADPH + S-(9-deoxy-delta12-PGD2)-glutathione ⇌ NADP+ + S-(11-hydroxy-9-deoxy-delta12-PGD2)-glutathione in the cytosol. MAR01387 (EC 1.1.1.188), encoded by AKR1C3. PMID 9755286.
- dihomo-gamma-linolenate + O2 → 15-HpETrE in the cytosol. MAR01388 (EC 1.13.11.33), encoded by ALOX15 or ALOX15B. Closed in the default model.
- 15(S)-HETrE + H2O → 15-HpETrE + 2 H+ in the cytosol. MAR01389, no gene assigned. PMID 10617998, 1329675. Closed in the default model.
- dihomo-gamma-linolenate + 2 O2 → prostaglandin G1 in the cytosol. MAR01390 (EC 1.14.99.1), encoded by PTGS2 or PTGS1. PMID 9115911, 9732298.
- dihomo-gamma-linolenate + 2 O2 → prostaglandin G1 in the endoplasmic reticulum. MAR01391 (EC 1.14.99.1), encoded by PTGS2 or PTGS1. PMID 9115911, 9732298.
- 2 H+ + prostaglandin G1 ⇌ H2O + prostaglandin H1 in the endoplasmic reticulum. MAR01393 (EC 1.14.99.1), encoded by PTGS2 or PTGS1.
- H2O + prostaglandin A1 → prostaglandin E1 in the cytosol. MAR01395 (EC 4.2.1.-), encoded by RPP14 or SCARF2. PMID 234423. Closed in the default model.
- prostaglandin E1 ⇌ prostaglandin H1 in the cytosol. MAR01394 (EC 5.3.99.3), encoded by PTGES3 or PTGES2 or PTGES. PMID 9732298, 9115911.
- GSH + prostaglandin A1 ⇌ S-(PGA1)-glutathione in the cytosol. MAR01398 (EC 2.5.1.18), encoded by MGST1 or GSTO2 or GSTP1 or MGST2 or GSTT2 or GSTZ1 or GSTT2B or GSTM1 or GSTM5 or GSTM3 or MGST3 or PTGES or GSTO1 or HPGDS or GSTM4 or GSTA4 or GSTA3 or GSTA5 or GSTK1 or GSTM2 or GSTA1 or GSTA2. PMID 9755286.
- prostaglandin A1 → prostaglandin C1 in the cytosol. MAR01401 (EC 5.3.3.9), no gene assigned. PMID 234423. Closed in the default model.
- prostaglandin B1 → prostaglandin C1 in the cytosol. MAR01402 (EC 5.3.3.9), no gene assigned. PMID 234423. Closed in the default model.

Genes: PTGS2, PTGS1, PTGIS, PTGES3, PTGES2, PTGES, TBXAS1, RPP14, SCARF2, AKR1C3, DHRS4, CBR1, CBR3, PTGDS, HPGDS, HPGD, FAAH, MGST1, GSTO2, GSTP1, MGST2, GSTT2, GSTZ1, GSTT2B, GSTM1, GSTM5, GSTM3, MGST3, GSTO1, GSTM4, GSTA4, GSTA3, GSTA5, GSTK1, GSTM2, GSTA1, GSTA2, ALOX15, ALOX15B